EMBL GEMs Lactobacillus suebicus DSM 5007 KCTC 3549: Oxidative Phosphorylation
Organism: Lactobacillus suebicus DSM 5007 KCTC 3549
12 reactions and 12 genes.
The model file names no subsystems; reactions are grouped by the subsystem or pathway that their identifiers have in BiGG, VMH, KEGG or MetaCyc, so a group may be only a fragment of its pathway.

reaction | equation | compartment | EC | gene rule | PMID
CA2abc: Calcium transport via ABC system | ATP [cytosol] + H2O [cytosol] + Calcium [extracellular space] → ADP [cytosol] + Calcium [cytosol] + H+ [cytosol] + Phosphate [cytosol] | several | 3.6.3.8 | WP_082603532.1 | -
NADPHQR2: NADPH Quinone Reductase (Ubiquinone-8) | H+ + NADPH + Ubiquinone-8 → NADP+ + Ubiquinol-8 | cytosol | - | WP_010621848.1 or WP_010621960.1 | -
NADPHQR3: NADPH Quinone Reductase (Menaquinone-8) | H+ + Menaquinone 8 + NADPH → Menaquinol 8 + NADP+ | cytosol | - | WP_010621960.1 | -
NADTRHD: NAD transhydrogenase | NAD+ + NADPH → NADH + NADP+ | cytosol | 1.6.1.3 | WP_010622998.1 or (WP_010622135.1 and WP_010622136.1 and WP_010622137.1) | -
NO3R1: Nitrate reductase (Ubiquinol-8) | 2 H+ [cytosol] + Nitrate [cytosol] + Ubiquinol-8 [cytosol] → H2O [cytosol] + Nitrite [cytosol] + Ubiquinone-8 [cytosol] + 2 H+ [extracellular space] | several | - | - | -
POX: Pyruvate oxidase | H2O + Pyruvate + Ubiquinone-8 → Acetate + CO2 + Ubiquinol-8 | cytosol | - | WP_010623152.1 | -
QRr | H+ + NADPH + Ubiquinone → NADP+ + Ubiquinol | cytosol | - | WP_010622631.1 | -
TRDR: Thioredoxin reductase (NADPH) | H+ + NADPH + Oxidized thioredoxin → NADP+ + Reduced thioredoxin | cytosol | 1.8.1.9 | WP_010622000.1 or WP_010622917.1 or WP_029508317.1 | -
DMSOR2e: Dimethyl sulfoxide reductase (Demethylmenaquinol 8) | 2-Demethylmenaquinol 8 [cytosol] + Dimethyl sulfoxide [extracellular space] → 2-Demethylmenaquinone 8 [cytosol] + Dimethyl sulfide [extracellular space] + H2O [extracellular space] | several | - | - | -
NADPHQR4: NADPH Quinone Reductase (2-Demethylmenaquinone-8) | 2-Demethylmenaquinone 8 + H+ + NADPH → 2-Demethylmenaquinol 8 + NADP+ | cytosol | - | WP_010621960.1 | -
TETDHpp2: Tetrathionate Dehydrogenase Demethylmenaquinol 8 periplasm | 2-Demethylmenaquinol 8 [cytosol] + Tetrathionate [periplasm] → 2-Demethylmenaquinone 8 [cytosol] + 2 H+ [periplasm] + 2 Thiosulfate [periplasm] | several | - | - | -
TSULDHpp2: Thiosulfate Dehydrogenase Demethylmenaquinol 8  periplasm | 2-Demethylmenaquinol 8 [cytosol] + 2 H+ [periplasm] + Thiosulfate [periplasm] → 2-Demethylmenaquinone 8 [cytosol] + 2 H+ [cytosol] + Hydrogen sulfide [periplasm] + Sulfite [periplasm] | several | - | - | -

Genes: WP_082603532.1, WP_010621848.1, WP_010621960.1, WP_010622998.1, WP_010622135.1, WP_010622136.1, WP_010622137.1, WP_010623152.1, WP_010622631.1, WP_010622000.1, WP_010622917.1, WP_029508317.1